Benzoxazinoid biosynthesis in Thermus thermophilus JL-18
Subsystem of Path2Models BMID000000142516, a genome-scale metabolic model of Thermus thermophilus JL-18. It holds 1 reaction and 1 gene.
The model assigns no subsystems; reactions are grouped by the KEGG pathway of their KEGG reaction, so a group may be only a fragment of its pathway. Arrows are two-way because the pipeline did not curate directions.

1. (1S,2R)-1-C-(indol-3-yl)glycerol 3-phosphate D-glyceraldehyde-3-phosphate-lyase, EC 4.1.2.8, 4.2.1.20
   indole + D-glyceraldehyde 3-phosphate <=> (1S,2R)-1-C-(indol-3-yl)glycerol 3-phosphate(2-)  (intracellular)
   Genes: TtJL18_0965